One subsystem of iCTH669 (Wheaties91/ctherm_tsacch_coculture), a genome-scale metabolic model of an organism or community that the file does not name: 6 reactions and 7 genes.
The model file names no subsystems; reactions are grouped by the subsystem or pathway that their identifiers have in BiGG, VMH, KEGG or MetaCyc, so a group may be only a fragment of its pathway.

reaction | equation | compartment | EC | gene rule | PMID
UDP-glucuronate 5-epimerase | UDPglucuronate_c <-> UDP-L-iduronate | cytosol | 5.1.3.12 | GenBank_NAD__dependent_epimerase/dehydratase_Clo1313_1999 or GenBank_NAD__dependent_epimerase/dehydratase_Clo1313_0892 | -
CTP:N-glycoloylneuraminate cytidylyltransferase | NeuNGc + CTP_c -> CMP-NeuNGc + PPi_c | cytosol | 2.7.7.43 | GenBank_acylneuraminate_cytidylyltransferase_Clo1313_0228 | -
UTP:N-acetyl-alpha-D-glucosamine-1-phosphate uridylyltransferase | N Acetyl D glucosamine1 phosphate c + UTP_c + H plus c -> PPi_c + UDP N acetylglucosamine c | cytosol | 2.7.7.23 | GenBank_UDP__N__acetylglucosamine_pyrophosphorylase_Clo1313_0217 | -
UDP-N-acetylmuramate:NAD+ oxidoreductase | H plus c + NADH_c + UDP N acetylglucosamine enolpyruvate c -> NAD_c + UDP MurNAc c | cytosol | 1.1.1.158 | GenBank_UDP__N__acetylenolpyruvoylglucosamine_reductase_Clo1313_2119 | -
UDP-N-acetyl-D-galactosamine dehydrogenase | H2O_c + 2 NAD_c + UDP N acetyl D galactosamine c <-> 3 H plus c + 2 NADH_c + UDP N acetyl D galactosaminuronic acid c | cytosol | 1.1.1.- | GenBank_nucleotide_sugar_dehydrogenase_Clo1313_3003 | -
CDP 4 dehydro 6 deoxyglucose reductase (NADP) | CDP 4 dehydro 6 deoxy D glucose c + H plus c + NADPH_c -> CDP 4 dehydro 3 6 dideoxy D glucose c + H2O_c + NADP_c | cytosol | 1.17.1.1 | GenBank_DegT/DnrJ/EryC1/StrS_aminotransferase_Clo1313_0145 | -

Subsystem: Amino sugar and nucleotide sugar metabolism